AGORA2 Salmonella enterica subsp enterica serovar Typhimurium str STm2: Citric acid cycle
Organism: Salmonella enterica subsp enterica serovar Typhimurium str STm2
23 reactions and 38 genes.

1. aconitase (half-reaction A, Citrate hydro-lyase), EC 4.2.1.3
   Citrate ⇌ cis-Aconitate + H2O  (cytosol)
   Genes: B572_RS13375 or (B572_RS05190 and (B572_RS05190 or WP_000099475.1))

2. aconitase (half-reaction B, Isocitrate hydro-lyase), EC 4.2.1.3
   cis-Aconitate + H2O ⇌ Isocitrate  (cytosol)
   Genes: B572_RS13375 or ((B572_RS05190 or WP_000099475.1) and B572_RS05190)

3. isocitrate dehydrogenase NAD irreversible
   Isocitrate + NAD+ → 2-Oxoglutarate + CO2 + NADH  (cytosol)

4. 2-oxoglutarate dehydrogenase, EC 1.2.4.2
   2-Oxoglutarate + H+ + Thiamine diphosphate → 3-Carboxy-1-hydroxypropyl-ThPP + CO2  (cytosol)
   Genes: 1218144.3.182_13.peg or 1218144.3.797_11.peg or 1218144.3.798_12.peg

5. 3-Carboxy-1-hydroxypropyl-ThPP:lipoamide, EC 1.2.4.2
   3-Carboxy-1-hydroxypropyl-ThPP + lipoamide ⇌ S-Succinyldihydrolipoamide + Thiamine diphosphate  (cytosol)
   Genes: 1218144.3.182_13.peg or 1218144.3.797_11.peg or 1218144.3.798_12.peg

6. Isocitrate Dehydrogenase (NADP), EC 1.1.1.42
   Isocitrate + NADP+ → 2-Oxoglutarate + CO2 + NADPH  (cytosol)
   Genes: 1218144.3.1244_7.peg

7. Isocitrate lyase, EC 4.1.3.1
   Isocitrate → glyoxylate + Succinate  (cytosol)
   Genes: 1218144.3.4296_41.peg

8. succinate dehydrogenase
   FAD + Succinate → FADH2 + Fumarate  (cytosol)

9. fumarate reductase, EC 1.3.99.1
   Fumarate + Menaquinol 8 → Menaquinone 8 + Succinate  (cytosol)
   Genes: 1218144.3.4471_26.peg or 1218144.3.4472_24.peg or 1218144.3.795_22.peg

10. succinate dehydrogenase (irreversible) (menaquinone8)
   Menaquinone 8 + Succinate → Fumarate + Menaquinol 8  (cytosol)
   Genes: 1218144.3.792_29.peg or 1218144.3.793_33.peg

11. fumarate reductase, EC 1.3.99.1
   2-Demethylmenaquinol 8 + Fumarate → 2-Demethylmenaquinone 8 + Succinate  (cytosol)
   Genes: 1218144.3.4471_26.peg or 1218144.3.4472_24.peg or 1218144.3.795_22.peg

12. succinate dehydrogenase (irreversible), EC 1.3.5.2
   Ubiquinone-8 + Succinate → Fumarate + Ubiquinol-8  (cytosol)
   Genes: 1218144.3.792_29.peg or 1218144.3.793_33.peg

13. fumarate reductase, EC 1.3.99.1
   Fumarate + Ubiquinol-8 → Ubiquinone-8 + Succinate  (cytosol)

14. succinyl-CoA synthetase (ADP-forming), EC 6.2.1.5
   ATP + CoA + Succinate ⇌ ADP + phosphate + Succinyl-CoA  (cytosol)
   Genes: 1218144.3.800_21.peg or 1218144.3.801_20.peg

15. succinyl-CoA:enzyme N6-(dihydrolipoyl)lysine S-succinyltransferase, irreversible
   dihydrolipoamide + Succinyl-CoA → S-Succinyldihydrolipoamide + CoA  (cytosol)
   Genes: 1218144.3.182_13.peg or 1218144.3.797_11.peg or 1218144.3.798_12.peg

16. Fumarase, EC 4.2.1.2
   Fumarate + H2O ⇌ L-malate  (cytosol)
   Genes: 1218144.3.1483_34.peg or 1218144.3.1484_36.peg or 1218144.3.4426_35.peg or 1218144.3.4457_36.peg

17. Malate Dehydrogenase, EC 1.1.1.299, 1.1.1.37
   L-malate + NAD+ ⇌ H+ + NADH + Oxaloacetate  (cytosol)
   Genes: 1218144.3.3458_38.peg

18. ITP oxaloacetate carboxy lyase adding ITP phosphoenolpyruvate forming, irreversible
   ITP(3-) + Oxaloacetate → CO2 + IDP(3-) + Phosphoenolpyruvate  (cytosol)
   Genes: B572_RS03560

19. Oxaloacetate synthase, reversible, EC 2.3.3.1, 2.3.3.3, 4.1.3.7
   Citrate + CoA + H+ ⇌ Acetyl-CoA + H2O + Oxaloacetate  (cytosol)
   Genes: 1218144.3.791.peg

20. phosphoenolpyruvate carboxykinase, EC 4.1.1.49
   ATP + Oxaloacetate → ADP + CO2 + Phosphoenolpyruvate  (cytosol)
   Genes: B572_RS02365

21. malic enzyme (NAD), EC 1.1.1.38
   L-malate + NAD+ → CO2 + NADH + Pyruvate  (cytosol)
   Genes: WP_000450511.1 or B572_RS04395

22. Citrate Lyase, EC 4.1.3.6
   Citrate → Acetate + Oxaloacetate  (cytosol)
   Genes: (B572_RS00695 or B572_RS13905) or (B572_RS00700 or B572_RS13900) or (B572_RS00690 or B572_RS13910)

23. succinate dehyrdogenase, EC 1.3.99.1
   FADH2 + Ubiquinone-8 ⇌ FAD + Ubiquinol-8  (cytosol)
   Genes: ((WP_000775561.1 or B572_RS00105 or B572_RS17495) and (B572_RS17500 or B572_RS00100)) or B572_RS00115 or B572_RS00110